AGORA2 Streptococcus mutans 2VS1: Propanoate metabolism
Organism: Streptococcus mutans 2VS1
9 reactions and 16 genes.

reaction | equation | compartment | EC | gene rule | PMID
2HBO: 2-Hydroxybutyrate:NAD+ Oxidoreductase | 2-Hydroxybutyrate + NAD+ <=> 2-Oxobutanoate + H+ + NADH | cytosol | 1.1.1.27 | SMU41_RS03745 or I6L88_RS03870 | -
OBTFL: 2-Oxobutanoate formate lyase | 2-Oxobutanoate + CoA => Formate + Propanoyl-CoA | cytosol | 2.3.1.54 | SMU41_RS03980 or SMU41_RS08905 | -
PTA2: Phosphate acetyltransferase | phosphate + Propanoyl-CoA => CoA + Propanoyl phosphate | cytosol | 2.3.1.8 | SMU41_RS09070 or WP_002265025.1 | -
PPAKr: Propionate kinase | ADP + Propanoyl phosphate <=> ATP + Propionate | cytosol | 2.7.2.1 | WP_002277691.1 or WP_002265895.1 or SMU41_RS01690 or SMU41_RS05505 | -
PYRCT: S 2 Methyl 3 oxopropanoyl CoA pyruvate carboxyltransferase | (S)-methylmalonyl-CoA(5-) + Pyruvate <=> Oxaloacetate + Propanoyl-CoA | cytosol | - | SMU41_RS05765 or WP_002277671.1 | -
MALCOAPYRCT: Malonyl CoA pyruvate carboxytransferase | Malonyl-CoA + Pyruvate <=> Acetyl-CoA + Oxaloacetate | cytosol | - | WP_002277671.1 or SMU41_RS05765 | -
AACOAT: Acetoacetyl Coenzyme A:Acetate Coa-Transferase | Acetoacetate + ATP + CoA => Acetoacetyl-CoA + AMP + Diphosphate | cytosol | 6.2.1.16 | SMU41_RS07410 and unknown gene | -
BFAPT: ATP:branched-chain-fatty-acid 1-phosphotransferase | ATP + H+ + Isobutyrate, 2-Methylpropanoate <=> 2-Methylpropanoyl phosphate + ADP | cytosol | - | WP_002264078.1 | -
MMSAD5: 3-Oxopropanoate:NADP+ oxidoreductase (decarboxylating, CoA-acetylating) | CoA + 3-oxopropanoate + NADP+ <=> H+ + Malonyl-CoA + NADPH | cytosol | - | SMU41_RS02165 or WP_002277970.1 | -